AAA028I14 (joshamilton/Hamilton_acI_2017): Amino sugar and nucleotide sugar metabolism
Organism: an organism or community that the file does not name
4 reactions and 4 genes.
The model file names no subsystems; reactions are grouped by the subsystem or pathway that their identifiers have in BiGG, VMH, KEGG or MetaCyc, so a group may be only a fragment of its pathway.

- UDP-N-acetylglucosamine <-> UDP-N-acetyl-D-galactosamine in the cytosol. UDP-N-acetyl-D-glucosamine 4-epimerase (EC 5.1.3.2, 5.1.3.7), encoded by AAA028I14_CDS_853.
- N-Acetyl-D-glucosamine 6-phosphate <-> Acetate + D-Glucosamine phosphate in the cytosol. N-Acetyl-D-glucosamine-6-phosphate amidohydrolase (EC 3.5.1.25), encoded by AAA028I14_CDS_1522.
- D-Glucosamine phosphate -> D-fructose-6-phosphate in the cytosol. D-Glucosamine-6-phosphate ketol-isomerase(deaminating) (EC 3.5.99.6), encoded by AAA028I14_CDS_1523.
- CDP-glucose -> CDP-4-dehydro-6-deoxy-D-glucose in the cytosol. CDPglucose 4,6-hydro-lyase (EC 4.2.1.45), encoded by AAA028I14_CDS_949.

Genes: AAA028I14_CDS_853, AAA028I14_CDS_1523, AAA028I14_CDS_1522, AAA028I14_CDS_949